One subsystem of 1719.86 (emmamglass/PATHGENN), a genome-scale metabolic model of Corynebacterium pseudotuberculosis: 15 reactions and 12 genes.
The model file names no subsystems; reactions are grouped by the subsystem or pathway that their identifiers have in BiGG, VMH, KEGG or MetaCyc, so a group may be only a fragment of its pathway.
The model names genes by KEGG entries, such as cpl:Cp3995_1989. These are probably homologs, not this organism's own genes.

1. chitobiose N-acetylglucosaminohydrolase, EC 3.2.1.52
   Chitobiose + H2O <-> 2 N-Acetyl-beta-D-glucosamine  (cytosol)
   Genes: cpl:Cp3995_1989 or efa:EF0114

2. Protein-N(pai)-phosphohistidine:sugar N(pai)-phosphotransferase, EC 2.7.1.69
   N-Acetyl-beta-D-glucosamine + Protein N-pros-phosphohistidine <-> N-Acetyl-D-glucosamine 6-phosphate + Protein histidine  (cytosol)
   Genes: cpk:CP1002_00640

3. N-Acetyl-D-glucosamine 6-phosphate 2-epimerase, EC 5.1.3.9
   N-Acetyl-D-glucosamine 6-phosphate <-> N-Acetylmannosamine 6-phosphate  (cytosol)
   Genes: cpl:Cp3995_2127

4. N-Acetyl-D-glucosamine-6-phosphate amidohydrolase, EC 3.5.1.25
   H2O + N-Acetyl-D-glucosamine 6-phosphate <-> Acetate + D-Glucosamine phosphate  (cytosol)
   Genes: cpp:CpP54B96_2094

5. Phosphoglucosamine Mutase, EC 5.4.2.10
   D-Glucosamine phosphate <-> D-Glucosamine1-phosphate  (cytosol)
   Genes: cpl:Cp3995_0411

6. Glucosamine-1-Phosphate N-Acetyltransferase, EC 2.3.1.157
   D-Glucosamine1-phosphate + Acetyl-CoA -> CoA + H+ + N-Acetyl-D-glucosamine1-phosphate  (cytosol)
   Genes: cpp:CpP54B96_0716

7. Udp-N-Acetylglucosamine Diphosphorylase, EC 2.7.7.23
   N-Acetyl-D-glucosamine1-phosphate + UTP <-> PPi + UDP-N-acetylglucosamine  (cytosol)
   Genes: cpp:CpP54B96_0716

8. Phosphoenolpyruvate:Udp-N-Acetyl-D-Glucosamine 1-Carboxyvinyl-Transferase, EC 2.5.1.7
   UDP-N-acetylglucosamine + Phosphoenolpyruvate -> UDP-N-acetylglucosamine enolpyruvate + Phosphate  (cytosol)
   Genes: cpl:Cp3995_1743

9. UDP-N-acetylmuramate:NADP+ oxidoreductase, EC 1.1.1.158, 1.3.1.98
   UDP-MurNAc + NADP <-> NADPH + H+ + UDP-N-acetylglucosamine enolpyruvate  (cytosol)
   Genes: cpl:Cp3995_0257

10. UDP-N-acetylmuramate:NADP+ oxidoreductase, EC 1.1.1.158, 1.3.1.98
   UDP-MurNAc + NAD <-> NADH + H+ + UDP-N-acetylglucosamine enolpyruvate  (cytosol)
   Genes: cpl:Cp3995_0257

11. UDP-N-acetyl-D-glucosamine 2-epimerase, EC 5.1.3.14
   UDP-N-acetylglucosamine <-> UDP-N-acetyl-D-mannosamine  (cytosol)

12. D-Glucosamine-6-Phosphate Aminohydrolase (Ketol Isomerizing), EC 3.5.99.6
   H2O + D-Glucosamine phosphate <-> NH3 + 6-O-phosphonato-beta-D-fructofuranose  (cytosol)
   Genes: cpl:Cp3995_2125

13. Protein-N(pai)-phosphohistidine:sugar N(pai)-phosphotransferase, EC 2.7.1.69
   N-Acetylmuramate + Protein N-pros-phosphohistidine <-> 2-acetamido-3-O-[(1R)-1-carboxylatoethyl]-2-deoxy-6-O-phosphonato-beta-D-glucopyranose + Protein histidine  (cytosol)
   Genes: cpk:CP1002_00645

14. CDP-4-dehydro-3,6-dideoxy-D-glucose:NAD+ 3-oxydoreductase, EC 1.17.1.1
   CDP-4-dehydro-3,6-dideoxy-D-glucose + H2O + NAD <-> CDP-4-dehydro-6-deoxy-D-glucose + NADH + H+  (cytosol)
   Genes: afr:AFE_0860

15. CDP-4-dehydro-3,6-dideoxy-D-glucose:NADP+ 3-oxydoreductase, EC 1.17.1.1
   H2O + NADP + CDP-4-dehydro-3,6-dideoxy-D-glucose <-> NADPH + H+ + CDP-4-dehydro-6-deoxy-D-glucose  (cytosol)
   Genes: afr:AFE_0860

Subsystem: Amino sugar and nucleotide sugar metabolism